bg11-EX_photon_e127.48-EX_fe2_e6.61eminus05-EX_fe3_e6.02eminus05-wt_28h_mv_30Context_Model (extrevaro/e-merlin): Transport, Inner Membrane
Organism: an organism or community that the file does not name
8 reactions and 19 genes.
The model file names no subsystems; reactions are grouped by the subsystem or pathway that their identifiers have in BiGG, VMH, KEGG or MetaCyc, so a group may be only a fragment of its pathway.

- Sodium [periplasm] + Bicarbonate [periplasm] => Bicarbonate [cytosol] + Sodium [cytosol]. Bicarbonate transport (Na/HCO3 cotransport periplasme), encoded by SGL_RS09335 or SGL_RS15100.
- H2O [cytosol] + ATP C10H12N5O13P3 [cytosol] + Putrescine [periplasm] => ADP C10H12N5O10P2 [cytosol] + H+ [cytosol] + Putrescine [cytosol] + Phosphate [cytosol]. Putrescine transport via ABC system (periplasm) (EC 3.6.3.31), encoded by SGL_RS12030.
- H2O [cytosol] + ATP C10H12N5O13P3 [cytosol] + Spermidine [periplasm] => ADP C10H12N5O10P2 [cytosol] + H+ [cytosol] + Phosphate [cytosol] + Spermidine [cytosol]. Spermidine transport via ABC system (periplasm) (EC 3.6.3.31), encoded by SGL_RS12030.
- H2O [cytosol] + ATP C10H12N5O13P3 [cytosol] + Copper [periplasm] => ADP C10H12N5O10P2 [cytosol] + H+ [cytosol] + Phosphate [cytosol] + Copper [cytosol]. Copper transport via ABC system (periplasm) (EC 3.6.3.4), encoded by SGL_RS05435 or SGL_RS12475.
- H2O [cytosol] + ATP C10H12N5O13P3 [cytosol] + Nitrate [periplasm] => ADP C10H12N5O10P2 [cytosol] + H+ [cytosol] + Phosphate [cytosol] + Nitrate [cytosol]. Nitrate transport via ABC system (periplasm) (EC 3.6.3.26), encoded by (SGL_RS05565 and SGL_RS05570 and SGL_RS06585 and SGL_RS06595) or (SGL_RS05565 and SGL_RS06585 and SGL_RS06590 and SGL_RS06595) or (SGL_RS05570 and SGL_RS06580 and SGL_RS06585 and SGL_RS06595) or (SGL_RS06580 and SGL_RS06585 and SGL_RS06590 and SGL_RS06595) or (SGL_RS05565 and SGL_RS05570 and SGL_RS05575 and SGL_RS06585 and SGL_RS15515) or (SGL_RS05565 and SGL_RS05575 and SGL_RS06585 and SGL_RS06590 and SGL_RS15515) or (SGL_RS05570 and SGL_RS05575 and SGL_RS06580 and SGL_RS06585 and SGL_RS15515) or (SGL_RS05575 and SGL_RS06580 and SGL_RS06585 and SGL_RS06590 and SGL_RS15515).
- H+ [periplasm] + Manganese [periplasm] => H+ [cytosol] + Manganese [cytosol]. Manganese (Mn+2) transport in via proton symport (periplasm), encoded by SGL_RS08810 and SGL_RS08815 and SGL_RS08820.
- H2O [periplasm] <=> H2O [cytosol]. H2O transport via diffusion (periplasm), encoded by SGL_RS08525.
- H2O [cytosol] + ATP C10H12N5O13P3 [cytosol] + Calcium [periplasm] => ADP C10H12N5O10P2 [cytosol] + H+ [cytosol] + Phosphate [cytosol] + Calcium [cytosol]. Calcium transport via ABC system (periplasm) (EC 3.6.3, 3.6.3.8), encoded by SGL_RS08700 or SGL_RS16270.

Genes: SGL_RS09335, SGL_RS15100, SGL_RS12030, SGL_RS05435, SGL_RS12475, SGL_RS05565, SGL_RS05570, SGL_RS06585, SGL_RS06595, SGL_RS06590, SGL_RS06580, SGL_RS05575, SGL_RS15515, SGL_RS08810, SGL_RS08815, SGL_RS08820, SGL_RS08525, SGL_RS08700, SGL_RS16270